Valine, leucine, and isoleucine metabolism in an organism or community that the file does not name
Subsystem of DSM27147_S345.asm1 (Gibbons-Lab/2023_cdiff_venturelli), a genome-scale metabolic model of an organism or community that the file does not name. It holds 16 reactions and 16 genes.
The model file names no subsystems; reactions are grouped by the subsystem or pathway that their identifiers have in BiGG, VMH, KEGG or MetaCyc, so a group may be only a fragment of its pathway.

1. IBHH
   2 methylbutyraldehyde + Nicotinamide adenine dinucleotide - reduced <-> H+ + Isobutanol + Nicotinamide adenine dinucleotide  (cytosol)
   Genes: DSM27147_S345_k141_160_39 or DSM27147_S345_k141_34_110

2. 3-isopropylmalate dehydrogenase (IPMD), EC 1.1.1.85
   3-Carboxy-2-hydroxy-4-methylpentanoate + Nicotinamide adenine dinucleotide -> 3-Carboxy-4-methyl-2-oxopentanoate + H+ + Nicotinamide adenine dinucleotide - reduced  (cytosol)
   Genes: DSM27147_S345_k141_233_22 or DSM27147_S345_k141_54_41

3. 2-Oxo-4-methyl-3-carboxypentanoate decarboxylation (OMCDC), EC 1.1.1.85
   3-Carboxy-4-methyl-2-oxopentanoate + H+ -> 4-Methyl-2-oxopentanoate + CO2  (cytosol)
   Genes: DSM27147_S345_k141_233_22 or DSM27147_S345_k141_54_41 (can also be spontaneous)

4. Leucine transaminase (LEUTA), EC 2.6.1.42, 2.6.1.6, 2.6.1.67
   2-Oxoglutarate + L-Leucine <-> 4-Methyl-2-oxopentanoate + L-Glutamate  (cytosol)
   Genes: DSM27147_S345_k141_1_32

5. Valine transaminase (VALTA), EC 2.6.1.42, 2.6.1.6
   2-Oxoglutarate + L-Valine <-> 3-Methyl-2-oxobutanoate + L-Glutamate  (cytosol)
   Genes: DSM27147_S345_k141_1_32

6. 2-isopropylmalate synthase (IPPS), EC 2.3.3.13
   3-Methyl-2-oxobutanoate + Acetyl-CoA + H2O -> 3-Carboxy-3-hydroxy-4-methylpentanoate + Coenzyme A + H+  (cytosol)
   Genes: DSM27147_S345_k141_233_19

7. 2-isopropylmalate hydratase (IPPMIb), EC 4.2.1.33
   2-Isopropylmaleate + H2O <-> 3-Carboxy-3-hydroxy-4-methylpentanoate  (cytosol)
   Genes: DSM27147_S345_k141_233_20 and DSM27147_S345_k141_233_21

8. Valine-pyruvate aminotransferase (VPAMTr), EC 2.6.1.66
   3-Methyl-2-oxobutanoate + L-Alanine <-> Pyruvate + L-Valine  (cytosol)
   Genes: DSM27147_S345_k141_176_47

9. 2-aceto-2-hydroxybutanoate synthase (ACHBS), EC 2.2.1.6
   2-Oxobutanoate + H+ + Pyruvate -> (S)-2-Aceto-2-hydroxybutanoate + CO2  (cytosol)
   Genes: DSM27147_S345_k141_82_78

10. Ketol-acid reductoisomerase (2-Acetolactate) (KARA2), EC 1.1.1.86
   (S)-2-Aceto-2-hydroxybutanoate + H+ + Nicotinamide adenine dinucleotide phosphate - reduced <-> (R)-2,3-Dihydroxy-3-methylpentanoate + Nicotinamide adenine dinucleotide phosphate  (cytosol)
   Genes: DSM27147_S345_k141_82_77

11. Dihydroxy-acid dehydratase (2,3-dihydroxy-3-methylpentanoate) (DHAD2), EC 4.2.1.9
   (R)-2,3-Dihydroxy-3-methylpentanoate -> (S)-3-Methyl-2-oxopentanoate + H2O  (cytosol)
   Genes: DSM27147_S345_k141_269_282

12. Acetolactate synthase (ACLS), EC 2.2.1.6
   H+ + 2 Pyruvate -> (S)-2-Acetolactate + CO2  (cytosol)
   Genes: DSM27147_S345_k141_82_78

13. 3-isopropylmalate dehydratase (IPPMIa), EC 4.2.1.33
   3-Carboxy-2-hydroxy-4-methylpentanoate <-> 2-Isopropylmaleate + H2O  (cytosol)
   Genes: DSM27147_S345_k141_233_20 and DSM27147_S345_k141_233_21

14. MB2CFO
   Flavin adenine dinucleotide oxidized + 2-methylbutanoyl-CoA -> Trans-2-Methylbut-2-enoyl-CoA + Flavin adenine dinucleotide reduced + 4 H+  (cytosol)
   Genes: DSM27147_S345_k141_160_7 or DSM27147_S345_k141_272_50

15. Methylmalonate semialdehyde dehydrogenase (MMSAD1), EC 1.2.1.27
   2-Methyl-3-oxopropanoate + Coenzyme A + Nicotinamide adenine dinucleotide -> CO2 + Nicotinamide adenine dinucleotide - reduced + Propanoyl-CoA  (cytosol)
   Genes: DSM27147_S345_k141_158_8

16. L-threonine deaminase (THRD_L), EC 4.3.1.19
   L-Threonine -> 2-Oxobutanoate + Ammonium  (cytosol)
   Genes: DSM27147_S345_k141_230_97

Genes: DSM27147_S345_k141_82_78, DSM27147_S345_k141_269_282, DSM27147_S345_k141_160_39, DSM27147_S345_k141_34_110, DSM27147_S345_k141_233_22, DSM27147_S345_k141_54_41, DSM27147_S345_k141_233_20, DSM27147_S345_k141_233_21, DSM27147_S345_k141_233_19, DSM27147_S345_k141_82_77, DSM27147_S345_k141_1_32, DSM27147_S345_k141_160_7, DSM27147_S345_k141_272_50, DSM27147_S345_k141_158_8, DSM27147_S345_k141_230_97, DSM27147_S345_k141_176_47